One subsystem of KBase model GCF_000764535.1, a genome-scale metabolic model of Sphingomonas taxi: 12 reactions and 6 genes.
The model file names no subsystems; reactions are grouped by the subsystem or pathway that their identifiers have in BiGG, VMH, KEGG or MetaCyc, so a group may be only a fragment of its pathway.

reaction | equation | compartment | EC | gene rule | PMID
dimethyallyl diphosphate:NADP+ oxidoreductase | NADPH + H+ + 1-Hydroxy-2-methyl-2-butenyl 4-diphosphate → H2O + NADP + DMAPP | cytosol | 1.17.1.2 | MC45_RS05630 | -
Dimethylallyl-diphosphate:isopentenyl-diphosphate | Isopentenyldiphosphate + DMAPP → PPi + H+ + Geranyldiphosphate | cytosol | 2.5.1.1 | MC45_RS16270 | -
Geranyl-diphosphate:isopentenyl-diphosphate geranyltrans-transferase | Isopentenyldiphosphate + Geranyldiphosphate → PPi + H+ + Farnesyldiphosphate | cytosol | 2.5.1.10 | MC45_RS16270 | -
Undecaprenyl diphosphate synthase | 8 Isopentenyldiphosphate + Farnesyldiphosphate ⇌ 8 PPi + 8 H+ + Bactoprenyl diphosphate | cytosol | 2.5.1.31 | MC45_RS04155 | -
(2E,6E)-farnesyl-diphosphate:isopentenyl-diphosphate farnesyltranstransferase (adding 3 isopentenyl units) | 3 Isopentenyldiphosphate + Farnesyldiphosphate → 3 PPi + 3 H+ + all-trans-Hexaprenyl diphosphate | cytosol | 2.5.1.83 | - | -
1-Deoxy-D-xylulose-5-phosphate isomeroreductase | NADP + 2-C-methyl-D-erythritol4-phosphate ⇌ NADPH + H+ + 1-deoxy-D-xylulose5-phosphate | cytosol | 1.1.1.267 | MC45_RS04145 | -
1-hydroxy-2-methyl-2-(E)-butenyl 4-diphosphate reductase (dmpp) | NADH + H+ + 1-Hydroxy-2-methyl-2-butenyl 4-diphosphate → H2O + NAD + DMAPP | cytosol | 1.17.1.2 | MC45_RS05630 | -
isopentenyl-diphosphate:NAD+ oxidoreductase | NADH + H+ + 1-Hydroxy-2-methyl-2-butenyl 4-diphosphate → H2O + NAD + Isopentenyldiphosphate | cytosol | 1.17.1.2 | MC45_RS05630 | -
CTP: 2-C-Methyl-D-erythritol 4-phosphate cytidylyltransferase | CTP + 2-C-methyl-D-erythritol4-phosphate ⇌ PPi + 4--cytidine5-diphospho-2-C-methyl-D-erythritol | cytosol | 2.7.7.60 | MC45_RS03015 | -
ATP:4-(Cytidine 5'-diphospho)-2-C-methyl-D-erythritol 2-phosphotransferase | ATP + 4--cytidine5-diphospho-2-C-methyl-D-erythritol ⇌ ADP + H+ + 2-phospho-4--cytidine5-diphospho-2-C-methyl-D-erythritol | cytosol | 2.7.1.148 | MC45_RS00790 | -
2-Phospho-4-(cytidine 5'-diphospho)-2-C-methyl-D-erythritol CMP-lyase (cyclizing) | 2-phospho-4--cytidine5-diphospho-2-C-methyl-D-erythritol ⇌ CMP + 2-C-methyl-D-erythritol2-4-cyclodiphosphate | cytosol | 4.6.1.12 | MC45_RS03015 | -
isopentenyl-diphosphate:NAD(P)+ oxidoreductase | NADPH + H+ + 1-Hydroxy-2-methyl-2-butenyl 4-diphosphate → H2O + NADP + Isopentenyldiphosphate | cytosol | 1.17.1.2 | MC45_RS05630 | -

Genes: MC45_RS05630, MC45_RS04145, MC45_RS03015, MC45_RS00790, MC45_RS16270, MC45_RS04155

Subsystem: Terpenoid backbone biosynthesis